1235790.0 (lanl/friendlyNets), a genome-scale metabolic model of Eubacterium sp. 14-2: subsystems with one or two reactions
The model file names no subsystems; reactions are grouped by the subsystem or pathway that their identifiers have in BiGG, VMH, KEGG or MetaCyc, so a group may be only a fragment of its pathway.

1. (S)-3-Hydroxybutanoyl-CoA:NADP+ oxidoreductase, EC 1.1.1.157
   NADP + (S)-3-Hydroxybutyryl-CoA <-> NADPH + Acetoacetyl-CoA + H+  (cytosol)
   Genes: EOT24244.1
2. 4-Carboxymuconolactone carboxy-lyase, EC 4.1.1.44
   4-Carboxymuconolactone + H+ -> 3-oxoadipate-enol-lactone + CO2  (cytosol)
   Genes: EOT24381.1 or EOT21618.1
Subsystem: Benzoate degradation

1. L-lysine carboxy-lyase (cadaverine-forming), EC 4.1.1.18
   L-Lysine + H+ -> Cadaverine + CO2  (cytosol)
   Genes: EOT22579.1
2. 6-Amino-2-oxohexanoate cyclation
   2-Oxo-6-aminocaproate -> delta1-Piperideine-2-carboxylate + H2O + H+  (cytosol)
Subsystem: Lysine degradation

1. S-ribosylhomocysteine lyase, EC 4.4.1.21
   S-Ribosylhomocysteine -> Homocysteine + 4-5-dihydroxy-2-3-pentanedione  (cytosol)
   Genes: EOT26674.1
Subsystem: S-adenosyl-L-methionine cycle I

1. diphosphate phosphohydrolase, EC 3.6.1.1
   H2O + PPi -> 2 Phosphate + H+  (cytosol)
   Genes: EOT27274.1
Subsystem: (aminomethyl)phosphonate degradation

1. ATP:acetate phosphotransferase, EC 2.7.2.1, 2.7.2.15
   ATP + Acetate <-> Acetylphosphate + ADP  (cytosol)
   Genes: EOT24040.1
2. acetyl-CoA:phosphate acetyltransferase, EC 2.3.1.8
   Phosphate + Acetyl-CoA <-> CoA + Acetylphosphate  (cytosol)
   Genes: EOT24635.1
Subsystem: Taurine and hypotaurine metabolism

1. UDP-N-acetyl-D-mannosamine:N-acetyl-beta-D-glucosaminyldiphosphoundecaprenol beta-1,4-N-acetylmannosaminyltransferase, EC 2.4.1.187
   UDP-N-acetyl-D-mannosamine + Undecaprenyl diphospho N-acetyl-glucosamine <-> N-Acetyl-beta-D-mannosaminyl-1,4-N-acetyl-D- glucosaminyldiphosphoundecaprenol + UDP  (cytosol)
   Genes: EOT24708.1
Subsystem: poly(ribitol phosphate) wall teichoic acid biosynthesis I (B. subtilis)

1. L-Aspartate-4-semialdehyde hydro-lyase (adding pyruvate and cyclizing), EC 4.2.1.52
   L-Aspartate4-semialdehyde + Pyruvate -> Dihydrodipicolinate + 2 H2O + H+  (cytosol)
   Genes: EOT21611.1 or EOT21725.1
Subsystem: L-lysine biosynthesis I

1. glycerol transport in/out via diffusion reversible
   Glycerol [cytosol] <-> Glycerol [extracellular space]
   Genes: EOT24260.1
Subsystem: glycerol degradation I

1. Superoxide:superoxide oxidoreductase, EC 1.15.1.1
   O2 + H2O2 -> 2 O2- + 2 H+  (cytosol)
   Genes: EOT27349.1
Subsystem: superoxide radicals degradation

1. Farnesyl diphosphate:Isopentenyl diphosphate farnesyl cistransferase, EC 2.5.1.-
   Farnesyldiphosphate + Isopentenyldiphosphate -> trans,trans,cis-Geranylgeranyl diphosphate + PPi + H+  (cytosol)
   Genes: EOT27809.1
Subsystem: rubber biosynthesis

1. Phosphoenolpyruvate:glycerone phosphotransferase, EC 2.7.1.121
   Phosphoenolpyruvate + Glycerone <-> Pyruvate + Glycerone-phosphate  (cytosol)
   Genes: EOT23483.1 or EOT28293.1 or EOT23702.1 or EOT22281.1 or EOT23479.1 or EOT23482.1 or EOT23482.1
Subsystem: glycerol degradation V

1. L-cysteinylglycine dipeptidase, EC 3.4.11.1, 3.4.11.2, 3.4.11.23
   Cys-Gly + H2O <-> Glycine + L-Cysteine  (cytosol)
   Genes: EOT28732.1
Subsystem: Glutathione metabolism

1. F(1)-ATPase, EC 3.6.3.14, 7.1.2.2
   ADP [cytosol] + Phosphate [cytosol] + 4 H+ [extracellular space] <-> H2O [cytosol] + ATP [cytosol] + 3 H+ [cytosol]
   Genes: EOT28603.1 or EOT28601.1 or EOT28602.1 or (EOT28604.1 and EOT28607.1 and EOT28599.1 and EOT28606.1 and EOT28608.1 and EOT28605.1)
2. coupling factors (F0, F1 and CF1), EC 3.6.3.14, 7.1.2.2
   ADP [cytosol] + Phosphate [cytosol] + 4 H+ [extracellular space] -> H2O [cytosol] + ATP [cytosol] + 3 H+ [cytosol]
Subsystem: ATP biosynthesis

1. alanine racemase, EC 5.1.1.1
   L-Alanine <-> D-Alanine  (cytosol)
   Genes: EOT24596.1 or EOT27376.1
2. D-AlanineD-Alanine ligase (ADP-forming), EC 6.3.2.4
   ATP + 2 D-Alanine -> ADP + Phosphate + H+ + Ala-Ala  (cytosol)
   Genes: EOT24599.1 or EOT28251.1
Subsystem: D-Alanine metabolism

1. Acetoacetate:CoA ligase (AMP-forming), EC 6.2.1.16
   Acetoacetate + ATP + CoA -> PPi + AMP + H+ + Acetoacetyl-CoA  (cytosol)
   Genes: EOT28323.1 or EOT23348.1
Subsystem: Butanoate metabolism

1. dihydronicotinamide adenine dinucleotide-coenzyme Q reductase, EC 1.6.5.2, 1.6.5.3, 1.6.5.9
   NADH + H+ + Ubiquinone-8 -> NAD + Ubiquinol-8  (cytosol)
   Genes: EOT27156.1
Subsystem: aerobic respiration I (cytochrome c)

1. O-Phospho-4-hydroxy-L-threonine phospho-lyase (adding water), EC 4.2.3.1
   4-(Phosphonooxy)-threonine + H2O -> 4-Hydroxy-L-threonine + Phosphate  (cytosol)
   Genes: EOT27845.1
2. O-Phospho-4-hydroxy-L-threonine:2-oxoglutarate aminotransferase, EC 2.6.1.52
   2-Oxoglutarate + 4-(Phosphonooxy)-threonine <-> 2-Oxo-3-hydroxy-4-phosphobutanoate + L-Glutamate  (cytosol)
   Genes: EOT27549.1
Subsystem: Vitamin B6 metabolism

1. geranylgeranyl-diphosphate:isopentenyl-diphosphate transtransferase, EC 2.5.1.81
   Geranylgeranyl diphosphate + Isopentenyldiphosphate -> pendp + PPi + H+  (cytosol)
   Genes: EOT23381.1
Subsystem: ophiobolin F biosynthesis

1. adenosine 3',5'-bisphosphate,sulfite:oxidized-thioredoxin oxidoreductase (3'-phosphoadenosine-5'-phosphosulfate -forming), EC 1.8.4.8
   3-phosphoadenylylsulfate + trdrd -> Adenosine 3-5-bisphosphate + H+ + Sulfite + trdox  (cytosol)
   Genes: EOT21677.1
Subsystem: Sulfur metabolism

1. L-aspartate 1-carboxy-lyase (beta-alanine-forming), EC 4.1.1.11, 4.1.1.15
   L-Aspartate + H+ -> beta-Alanine + CO2  (cytosol)
   Genes: EOT26707.1
2. (R)-Pantoate:beta-alanine ligase (AMP-forming), EC 6.3.2.1
   Pantoate + ATP + beta-Alanine -> PPi + AMP + 2 H+ + PAN  (cytosol)
   Genes: EOT26706.1
Subsystem: beta-Alanine metabolism

1. acyl-coenzyme A ligase, EC 6.2.1.3
   ATP + CoA + ocdca -> strcoa + PPi + AMP + H+  (cytosol)
   Genes: EOT28323.1 or EOT23348.1
2. acyl-coenzyme A ligase, EC 6.2.1.3
   ATP + CoA + Myristic acid -> PPi + AMP + H+ + Myristoyl-CoA  (cytosol)
   Genes: EOT28323.1 or EOT23348.1
Subsystem: long-chain fatty acid activation

1. acyl-[acyl-carrier-protein] synthetase  (n-C10:0), EC 6.2.1.20
   Decanoate + ATP + ACP -> PPi + AMP + H+ + Decanoyl-ACP  (cytosol)
   Genes: EOT26068.1 or EOT24035.1
Subsystem: 9-decynoate biosynthesis

1. ATP:Sedoheptulose 7-phosphate 1-phosphotransferase, EC 2.7.1.11
   ATP + Sedoheptulose7-phosphate -> ADP + H+ + Sedoheptulose 1,7-bisphosphate  (cytosol)
   Genes: EOT27515.1 or EOT22462.1 or EOT24270.1
Subsystem: sedoheptulose bisphosphate bypass

1. propanal:NAD+ oxidoreductase (CoA-acylating), EC 1.2.1.-, 1.2.1.87
   NAD + CoA + Propanal <-> NADH + H+ + Propionyl-CoA  (cytosol)
   Genes: EOT22707.1
Subsystem: Xylene degradation

1. thiamin phosphate synthase, EC 2.5.1.3
   (2R,5Z)-4-methyl-5-[2-(phosphonatooxy)ethylidene]-2,5-dihydro-1,3-thiazole-2-carboxylate + 2 H+ + 4-Amino-2-methyl-5-diphosphomethylpyrimidine -> CO2 + PPi + Thiamine phosphate  (cytosol)
   Genes: EOT24697.1
Subsystem: thiamine diphosphate biosynthesis I (E. coli)

1. ATP:[ThiS] adenylyltransferase, EC 2.7.7.73, 2.7.7.M15
   Adenylated-ThiS-Proteins + PPi -> ATP + C-terminal Gly-Gly residue  (cytosol)
   Genes: EOT24589.1
2. thiazole synthase, EC 2.8.1.10
   C-terminal Gly-Gly residue + 2 H2O + H+ + (2R,5Z)-4-methyl-5-[2-(phosphonatooxy)ethylidene]-2,5-dihydro-1,3-thiazole-2-carboxylate -> Iminoglycine + C-terminal Gly-NH-CH(2)-C(O)SH residue + 1-deoxy-D-xylulose5-phosphate  (cytosol)
   Genes: EOT24588.1
Subsystem: thiazole biosynthesis II (aerobic bacteria)

1. rxn42709_c0, EC 4.1.99.19
   NADPH + S-Adenosyl-L-methionine + L-Tyrosine <-> p-Cresol + NADP + L-Methionine + 5'-Deoxyadenosine + Iminoglycine  (cytosol)
   Genes: EOT24587.1
Subsystem: thiazole biosynthesis I (facultative anaerobic bacteria)

1. rxn43581_c0, EC 1.17.7.3
   Oxidized-flavodoxins + H2O + 1-Hydroxy-2-methyl-2-butenyl 4-diphosphate <-> Reduced-flavodoxins + 2 H+ + 2-C-methyl-D-erythritol2-4-cyclodiphosphate  (cytosol)
   Genes: EOT27805.1
Subsystem: methylerythritol phosphate pathway I

1. UDP-2-acetamido-2,6-dideoxy-beta-L-talose 2-epimerase, EC 5.1.3.28
   UDP-2-acetamido-2,6-dideoxy-beta-L-talose <-> UDP-2-acetamido-2,6-dideoxy-L-galactose(2-)  (cytosol)
   Genes: EOT28367.1
Subsystem: UDP-N-acetyl-beta-L-fucosamine biosynthesis

1. maltodextrin phosphorylase, EC 2.4.1.1
   Phosphate + Maltotetraose -> Glucose-1-phosphate + Amylotriose  (cytosol)
   Genes: EOT21743.1 or EOT24517.1
Subsystem: glycogen degradation I

1. carbamate hydro-lyase, EC 3.5.1.110, 4.2.1.104
   Carbamate + 2 H+ -> CO2 + NH3  (cytosol)
Subsystem: Nitrogen metabolism

1. rxn02989
   2-Amino-3-carboxymuconate semialdehyde -> H2O + Quinolinate  (cytosol)
Subsystem: Tryptophan metabolism

1. RXN-8243
   H2O2 + 2-Oxo-6-aminocaproate -> 5-Aminopentanoate + H2O + CO2  (cytosol)
Subsystem: L-lysine degradation VII

1. UDP-N-acetyl-D-glucosamine:undecaprenyl-phosphate N-acetyl-D-glucosamine phosphotransferase, EC 2.7.8.33
   UDP-N-acetylglucosamine + Undecaprenylphosphate -> UMP + Undecaprenyl diphospho N-acetyl-glucosamine  (cytosol)
Subsystem: enterobacterial common antigen biosynthesis

1. UDPglucose:D-glucose-6-phosphate 1-alpha-D-glucosyltransferase, EC 2.4.1.15
   UDP + Trehalose 6-phosphate -> UDP-glucose + D-glucose-6-phosphate  (cytosol)
Subsystem: trehalose biosynthesis I

1. pyridoxal 5'-phosphate synthase (glutamine hydrolyzing), EC 4.3.3.6
   L-Glutamine + ribose-5-phosphate + Glyceraldehyde3-phosphate -> 3 H2O + Phosphate + Pyridoxal phosphate + L-Glutamate + H+  (cytosol)
Subsystem: pyridoxal 5'-phosphate biosynthesis II

1. L-tyrosine:pyruvate aminotransferase, EC 2.6.1.58
   Pyruvate + L-Tyrosine -> L-Alanine + p-hydroxyphenylpyruvate  (cytosol)
Subsystem: Tyrosine metabolism

1. phosphate:oxaloacetate carboxy-lyase (phosphorylating), EC 4.1.1.31
   Phosphate + Oxaloacetate -> Phosphoenolpyruvate + H2CO3  (cytosol)
Subsystem: mixed acid fermentation

1. rxn41492_c0
   Dehydroalanine -> 2-iminiopropanoate  (cytosol)
2. rxn44493_c0
   H2O + 2-iminiopropanoate -> NH3 + Pyruvate  (cytosol)
Subsystem: L-methionine biosynthesis I

1. rxn47875_c0
   L-Cysteine -> H+ + H2S + Dehydroalanine  (cytosol)
Subsystem: L-cysteine degradation II